gapfilled_cpd00010_c0 (C-CoMP-STC/GEM-mit1002): Lipopolysaccharide biosynthesis
Organism: an organism or community that the file does not name
13 reactions and 13 genes.
The model file names no subsystems; reactions are grouped by the subsystem or pathway that their identifiers have in BiGG, VMH, KEGG or MetaCyc, so a group may be only a fragment of its pathway.

- H2O + Phosphoenolpyruvate + D-Arabinose5-phosphate → Phosphate + 3-Deoxy-D-manno-octulosonate8-phosphate in the cytosol. phosphoenolpyruvate:D-arabinose-5-phosphate C-(1-carboxyvinyl)transferase (phosphate-hydrolysing, 2-carboxy-2-oxoethyl-forming) (EC 2.5.1.55, 4.1.2.16), encoded by 1456.
- H2O + 3-Deoxy-D-manno-octulosonate8-phosphate → Phosphate + KDO in the cytosol. 3-Deoxy-D-manno-octulosonate-8-phosphate 8-phosphohydrolase (EC 3.1.3.45), encoded by 811.
- CTP + KDO → PPi + H+ + CMP-KDO in the cytosol. CTP:3-deoxy-D-manno-octulosonate cytidylyltransferase (EC 2.7.7.38), encoded by 1851.
- CMP-KDO + KDO-lipid IV(A) ⇌ CMP + H+ + kdo2-lipid iva in the cytosol. CMP-3-deoxy-D-manno-oct-2-ulosonate:(KDO)-lipid IVA 3-deoxy-D-manno-oct-2-ulosonate transferase (EC 2.4.99.13), encoded by 378.
- kdo2-lipid iva + Dodecanoyl-ACP → Lauroyl-KDO2-lipid IV(A) + ACP in the cytosol. Endotoxin Synthesis (lauroyl transferase) (EC 2.3.1.-, 2.3.1.241), encoded by 2781.
- CMP-KDO + Lipid IV(A) ⇌ CMP + H+ + KDO-lipid IV(A) in the cytosol. CMP-3-deoxy-D-manno-oct-2-ulosonate:lipid IVA 3-deoxy-D-manno-oct-2-ulosonate transferase (EC 2.4.99.12), encoded by 378.
- ATP + KDO-lipid IV(A) → ADP + H+ + 4-O-Phospho-alpha-Kdo-(2->6)-lipid IVA in the cytosol. ATP:(KDO)-lipid IVA 3-deoxy-alpha-D-manno-oct-2-ulopyranose 4-phosphotransferase (EC 2.7.1.166), encoded by 55.
- UDP-N-acetylglucosamine + H+ + HMA → UDP-3-O-(beta-hydroxymyristoyl)-N-acetylglucosamine + ACP in the cytosol. (R)-3-Hydroxytetradecanoly-[acyl-carrier-protein]:UDP-N-acetyl-glucosamine 3-O-(3-hydroxytetradecanoyl)transferase (EC 2.3.1.129), encoded by 989 or 1665.
- H2O + UDP-3-O-(beta-hydroxymyristoyl)-N-acetylglucosamine ⇌ Acetate + UDP-3-O-(beta-hydroxymyristoyl)-D-glucosamine in the cytosol. UDP-3-O-[(3R)-3-hydroxymyristoyl]-N-acetylglucosamine amidohydrolase (EC 3.5.1.108), encoded by 2916.
- UDP-3-O-(beta-hydroxymyristoyl)-D-glucosamine + HMA → UDP-2,3-bis(3-hydroxytetradecanoyl)glucosamine + ACP in the cytosol. (3R)-3-hydroxymyristoyl-[acyl-carrier protein]:UDP-3-O-[(3R)-3-hydroxymyristoyl]-alpha-D-glucosamine N-acetyltransferase (EC 2.3.1.191), encoded by 2613.
- UDP-2,3-bis(3-hydroxytetradecanoyl)glucosamine + Lipid X ⇌ UDP + Lipid A disaccharide in the cytosol. UDP-2,3-bis(3-hydroxytetradecanoyl)glucosamine:2,3-bis-(3-hydroxytetradecanoyl)-alpha-D-glucosaminyl-1-phosphate 2,3-bis(3-hydroxytetradecanoyl)-glucosaminyltransferase (EC 2.4.1.182), encoded by 990.
- ATP + Lipid A disaccharide → ADP + H+ + Lipid IV(A) in the cytosol. ATP:2,3,2',3'-tetrakis(3-hydroxytetradecanoyl)-D-glucosaminyl-beta-D-1,6-glucosaminyl-alpha-phosphate 4-O'-phosphotransferase (EC 2.7.1.130), encoded by 1849.
- H2O + UDP-2,3-bis(3-hydroxytetradecanoyl)glucosamine → 2 H+ + UMP + Lipid X in the cytosol. UDP-2,3-bis[(3R)-3-hydroxymyristoyl]-alpha-D-glucosamine 2,3-bis[(3R)-3-hydroxymyristoyl]-beta-D-glucosaminyl 1-phosphate phosphohydrolase (EC 3.6.1.54), encoded by 2417.

Genes: 1849, 1456, 811, 990, 2613, 2916, 1851, 2781, 378, 989, 1665, 2417, 55